Folate biosynthesis in Prevotellamassilia timonensis (metagenomic species pangenome msp_0080)
Subsystem of Gut microbiome atlas model msp_0080, a genome-scale metabolic model of Prevotellamassilia timonensis (metagenomic species pangenome msp_0080). It holds 15 reactions.
The model file names no subsystems; reactions are grouped by the subsystem or pathway that their identifiers have in BiGG, VMH, KEGG or MetaCyc, so a group may be only a fragment of its pathway.

- H2O + GTP -> Formamidopyrimidine nucleoside triphosphate in the cytosol. GTP 7,8-8,9-dihydrolase (EC 3.5.4.16), no gene assigned.
- H2O + Formamidopyrimidine nucleoside triphosphate <-> Formate + H+ + 2,5-Diaminopyrimidine nucleoside triphosphate in the cytosol. Formamidopyrimidine nucleoside triphosphate 7,8-8,9-dihydrolase (EC 3.5.4.16), no gene assigned.
- 2,5-Diaminopyrimidine nucleoside triphosphate <-> 2,5-Diamino-6-(5'-triphosphoryl-3',4'-trihydroxy-2'-oxopentyl)- amino-4-oxopyrimidine in the cytosol. GTP 7,8-8,9-dihydrolase (EC 3.5.4.16, 6.-.-.-), no gene assigned.
- 2,5-Diamino-6-(5'-triphosphoryl-3',4'-trihydroxy-2'-oxopentyl)- amino-4-oxopyrimidine -> H2O + 7,8-Dihydroneopterin 3'-triphosphate in the cytosol. 2-Amino-4-hydroxy-6-(erythro-1,2,3-trihydroxypropyl) (EC 3.5.4.16), no gene assigned.
- 7,8-Dihydroneopterin 3'-triphosphate <-> H+ + Triphosphate + 6-Pyruvoyltetrahydropterin in the cytosol. 2-Amino-4-hydroxy-6-(erythro-1,2,3-trihydroxypropyl) (EC 4.2.3.12), no gene assigned.
- 3 H2O + 7,8-Dihydroneopterin 3'-triphosphate -> 3 Phosphate + 3 H+ + Dihydroneopterin in the cytosol. 2-Amino-4-hydroxy-6-(erythro-1,2,3-trihydroxypropyl) (EC 3.1.3.1), no gene assigned.
- L-Glutamine + Chorismate -> L-Glutamate + ADC in the cytosol. chorismate:L-glutamine aminotransferase (EC 2.6.1.85), no gene assigned.
- ATP + L-Glutamate + Tetrahydrofolate -> ADP + Phosphate + H+ + THF-L-glutamate in the cytosol. Tetrahydrofolate:L-glutamate gamma-ligase (ADP-forming) (EC 6.3.2.17), no gene assigned.
- ATP + L-Glutamate + Dihydropteroate -> ADP + Phosphate + H+ + Dihydrofolate in the cytosol. 7,8-dihydropteroate:L-glutamate ligase (ADP-forming) (EC 6.3.2.12, 6.3.2.17), no gene assigned.
- ADC -> Pyruvate + H+ + ABEE in the cytosol. 4-amino-4-deoxychorismate pyruvate-lyase (EC 4.1.3.38), no gene assigned.
- ABEE + 6-hydroxymethyl dihydropterin -> H2O + Dihydropteroate in the cytosol. 2-Amino-4-hydroxy-6-hydroxymethyl-7,8-dihydropteridine:4- (EC 2.5.1.15), no gene assigned.
- ABEE + 2-Amino-4-hydroxy-6-hydroxymethyl-7-8-dihydropteridinediphosphate -> PPi + Dihydropteroate in the cytosol. 2-Amino-4-hydroxy-6-hydroxymethyl-7,8-dihydropteridine- (EC 2.5.1.15), no gene assigned.
- NADH + H+ + Dihydrobiopterin -> NAD + Tetrahydrobiopterin in the cytosol. NADH:6,7-dihydropteridine oxidoreductase (EC 1.5.1.34), no gene assigned.
- NADPH + H+ + Dihydrobiopterin -> NADP + Tetrahydrobiopterin in the cytosol. NADPH:6,7-dihydropteridine oxidoreductase (EC 1.5.1.34), no gene assigned.
- ATP + 6-hydroxymethyl dihydropterin -> AMP + 2-Amino-4-hydroxy-6-hydroxymethyl-7-8-dihydropteridinediphosphate in the cytosol. ATP:2-amino-4-hydroxy-6-hydroxymethyl-7,8-dihydropteridine (EC 2.7.6.3), no gene assigned.